Lactobacillus plantarum strain CRL 1506 (Tjmoutinho/Lactobacillus): Histidine metabolism
Organism: Lactiplantibacillus plantarum
15 reactions and 15 genes.
The model file names no subsystems; reactions are grouped by the subsystem or pathway that their identifiers have in BiGG, VMH, KEGG or MetaCyc, so a group may be only a fragment of its pathway.

- 2-Oxoglutarate + L-histidinol-phosphate ⇌ L-Glutamate + imidazole acetol-phosphate in the cytosol. 5-Amino-2-oxopentanoate:2-oxoglutarate aminotransferase (EC 2.6.1.9), encoded by 1590_._167_._peg_._2658.
- L-Glutamate + Formamide → H2O + N-Formimino-L-glutamate in the cytosol. N-Formimino-L-glutamate formiminohydrolase (EC 3.5.3.8), encoded by 1590_._167_._peg_._2543.
- L-Glutamate + 5-Formiminotetrahydrofolate ⇌ Tetrahydrofolate + N-Formimino-L-glutamate in the cytosol. 5-Formiminotetrahydrofolate:L-glutamate N-formiminotransferase (EC 2.1.2.5), encoded by 1590_._167_._peg_._2421.
- ATP + PRPP → PPi + H+ + Phosphoribosyl-ATP in the cytosol. 1-(5-phospho-D-ribosyl)-ATP:diphosphate phospho-alpha-D-ribosyl-transferase (EC 2.4.2.17), encoded by 1590_._167_._peg_._2649.
- H2O + Phosphoribosyl-ATP → PPi + 2 H+ + Phosphoribosyl-AMP in the cytosol. Phosphoribosyl-ATP pyrophosphohydrolase (EC 3.6.1.31), encoded by 1590_._167_._peg_._2656 and 1590_._167_._peg_._2657.
- H2O + Phosphoribosyl-AMP ⇌ phosphoribosylformiminoaicar-phosphate in the cytosol. 1-(5-phospho-D-ribosyl)-AMP 1,6-hydrolase (EC 3.5.4.19), encoded by 1590_._167_._peg_._2656 and 1590_._167_._peg_._2657.
- H+ + phosphoribosylformiminoaicar-phosphate ⇌ phosphoribulosylformimino-AICAR-phosphate in the cytosol. N-(5'-Phospho-D-ribosylformimino)-5-amino-1- (5''-phospho-D-ribosyl)-4-imidazolecarboxamide ketol-isomerase (EC 5.3.1.16), encoded by 1590_._167_._peg_._2654.
- L-Glutamine + phosphoribulosylformimino-AICAR-phosphate → L-Glutamate + 2 H+ + D-erythro-imidazol-glycerol-phosphate + AICAR in the cytosol. Imidazole-glycerol-3-phosphate synthase (EC 2.4.2.-, 4.1.3.-, 4.3.2.10), encoded by 1590_._167_._peg_._2655.
- D-erythro-imidazol-glycerol-phosphate → H2O + imidazole acetol-phosphate in the cytosol. D-erythro-1-(Imidazol-4-yl)glycerol 3-phosphate hydro-lyase (EC 4.2.1.19), encoded by 1590_._167_._peg_._2652 or 1590_._167_._peg_._1547.
- H2O + L-histidinol-phosphate → Phosphate + L-Histidinol in the cytosol. L-Histidinol-phosphate phosphohydrolase (EC 3.1.3.15), encoded by 1590_._167_._peg_._2648.
- NAD + L-Histidinol ⇌ NADH + H+ + L-Histidinal in the cytosol. L-Histidinol:NAD+ oxidoreductase (EC 1.1.1.23), encoded by 1590_._167_._peg_._2651 or 1590_._167_._peg_._2651.
- H2O + NAD + L-Histidinal → NADH + 2 H+ + L-Histidine in the cytosol. L-Histidinal:NAD+ oxidoreductase (EC 1.1.1.23), encoded by 1590_._167_._peg_._2651 or 1590_._167_._peg_._2651.
- H2O + Anserine ⇌ beta-Alanine + 1-Methylhistidine in the cytosol. beta-Alanyl-N(pai)-methyl-L-histidine hydrolase (EC 3.4.13.20, 3.4.13.5), encoded by 1590_._167_._peg_._1005.
- H2O + N-Formyl-L-aspartate ⇌ L-Aspartate + Formate in the cytosol. N-Formyl-L-aspartate amidohydrolase (EC 3.5.1.15, 3.5.1.8), encoded by 1590_._167_._peg_._2460.
- H2O + NAD + Imidazole acetaldehyde → NADH + 2 H+ + 4-Imidazoleacetate in the cytosol. Imidazole acetaldehyde:NAD+ oxidoreductase (EC 1.2.1.3), encoded by 1590_._167_._peg_._1683.